Cardiolipin Biosynthesis CL(18:1(11Z)/16:0/18:1(9Z)/16:0) (SMP0093896, PW094917)

Organism: Rattus norvegicus
Category: Metabolic

Description
Cardiolipin (CL) is an important component of the inner mitochondrial membrane where it constitutes about 20% of the total lipid composition. It is essential for the optimal function of numerous enzymes that are involved in mitochondrial energy metabolism (Wikipedia). Cardiolipin biosynthesis occurs mainly in the mitochondria, but there also exists an alternative synthesis route for CDP-diacylglycerol that takes place in the endoplasmic reticulum. This second route may supplement this pathway. All membrane-localized enzymes are coloured dark green in the image. First, dihydroxyacetone phosphate (or glycerone phosphate) from glycolysis is used by the cytosolic enzyme glycerol-3-phosphate dehydrogenase [NAD(+)] to synthesize sn-glycerol 3-phosphate. Second, the mitochondrial outer membrane enzyme glycerol-3-phosphate acyltransferase esterifies an acyl-group to the sn-1 position of sn-glycerol 3-phosphate to form 1-acyl-sn-glycerol 3-phosphate (lysophosphatidic acid or LPA). Third, the enzyme 1-acyl-sn-glycerol-3-phosphate acyltransferase converts LPA into phosphatidic acid (PA or 1,2-diacyl-sn-glycerol 3-phosphate) by esterifying an acyl-group to the sn-2 position of the glycerol backbone. PA is then transferred to the inner mitochondrial membrane to continue cardiolipin synthesis. Fourth, magnesium-dependent phosphatidate cytidylyltransferase catalyzes the conversion of PA into CDP-diacylglycerol. Fifth, CDP-diacylglycerol--glycerol-3-phosphate 3-phosphatidyltransferase synthesizes phosphatidylglycerophosphate (PGP). Sixth, phosphatidylglycerophosphatase and protein-tyrosine phosphatase dephosphorylates PGP to form phosphatidylglycerol (PG). Last, cardiolipin synthase catalyzes the synthesis of cardiolipin by transferring a phosphatidyl group from a second CDP-diacylglycerol to PG. It requires a divalent metal cation cofactor.

Proteins
Phosphatidate cytidylyltransferase (Cds2, G3V8W2); Phosphatidylglycerophosphatase and protein-tyrosine phosphatase 1 (Ptpmt1, G3V7B6); CDP-diacylglycerol--glycerol-3-phosphate 3-phosphatidyltransferase (Pgs1, D4A5W8); Cardiolipin synthase (CMP-forming) (Crls1, Q5U2V5); Glycerol-3-phosphate dehydrogenase [NAD(+)] (Gpd1l, D3ZAP9); Glycerol-3-phosphate acyltransferase 2, mitochondrial (Gpat2, D3ZI76); 1-acylglycerol-3-phosphate O-acyltransferase 1

Metabolites
CDP-DG(18:1(11Z)/16:0); CDP-DG(18:1(9Z)/16:0); CL(18:1(11Z)/16:0/18:1(9Z)/16:0); Coenzyme A; Cytidine monophosphate; Cytidine triphosphate; Dihydroxyacetone phosphate; Glycerol 3-phosphate; Hydrogen Ion; LPA(18:1(11Z)/0:0); NAD; NADH; PA(18:1(11Z)/16:0); PG(18:1(11Z)/16:0); PGP(18:1(11Z)/16:0); Palmityl-CoA; Phosphate; Pyrophosphate; Water; cis-Vaccenoyl-CoA

Reactions
1. NADH + Dihydroxyacetone phosphate + Hydrogen Ion => NAD + Glycerol 3-phosphate; enzyme: Glycerol-3-phosphate dehydrogenase [NAD(+)], cytoplasmic (Gpd1l)
2. Glycerol 3-phosphate + cis-Vaccenoyl-CoA => Coenzyme A + LPA(18:1(11Z)/0:0); enzyme: Glycerol-3-phosphate acyltransferase 2, mitochondrial (Gpat2)
3. Palmityl-CoA + LPA(18:1(11Z)/0:0) => Coenzyme A + PA(18:1(11Z)/16:0); enzyme: 1-acylglycerol-3-phosphate O-acyltransferase 1
4. Transport: PA(18:1(11Z)/16:0) [Mitochondrial Outer Membrane] => PA(18:1(11Z)/16:0) [Mitochondrial Inner Membrane]
5. Cytidine triphosphate + PA(18:1(11Z)/16:0) => CDP-DG(18:1(11Z)/16:0) + Pyrophosphate; enzyme: Phosphatidate cytidylyltransferase (Cds2); EC 2.7.7.41
6. CDP-DG(18:1(11Z)/16:0) + Glycerol 3-phosphate => Cytidine monophosphate + PGP(18:1(11Z)/16:0); enzyme: CDP-diacylglycerol--glycerol-3-phosphate 3-phosphatidyltransferase (Pgs1); EC 2.7.8.5
7. Water + PGP(18:1(11Z)/16:0) => PG(18:1(11Z)/16:0) + Phosphate; enzyme: Phosphatidylglycerophosphatase and protein-tyrosine phosphatase 1 (Ptpmt1)
8. PG(18:1(11Z)/16:0) + CDP-DG(18:1(9Z)/16:0) => Cytidine monophosphate + CL(18:1(11Z)/16:0/18:1(9Z)/16:0); enzyme: Cardiolipin synthase (CMP-forming) (Crls1)

Linked pathways
Glycolysis via Dihydroxyacetone phosphate